unknown_taxon_SEED_model (freiburgermsu/CommScores): Fatty acid biosynthesis
Organism: an organism or community that the file does not name
35 reactions and 32 genes.
The model file names no subsystems; reactions are grouped by the subsystem or pathway that their identifiers have in BiGG, VMH, KEGG or MetaCyc, so a group may be only a fragment of its pathway.

1. (3R)-3-Hydroxybutanoyl-[acyl-carrier-protein] hydro-lyase, EC 2.3.1.85, 2.3.1.86, 4.2.1.58
   (R)-3-Hydroxyoctanoyl-[acyl-carrier protein] <-> H2O + (2E)-Octenoyl-[acp]  (cytosol)
   Genes: KA_S6_assembly.RAST.CDS.2735 or (KA_S6_assembly.RAST.CDS.2598 or KA_S6_assembly.RAST.CDS.2598_mRNA)

2. Octanoyl acyl carrier protein malonyl CoA C acyltransferasedecarboxylating oxoacyl and enoyl reducing, EC 1.3.1.9, 2.3.1.86
   NADH + H+ + (2E)-Octenoyl-[acp] -> NAD + Octanoyl-ACP  (cytosol)
   Genes: KA_S6_assembly.RAST.CDS.1727 or KA_S6_assembly.RAST.CDS.1727_mRNA

3. Octanoyl acyl carrier protein malonyl acyl carrier protein C acyltransferase decarboxylating, EC 2.3.1.179, 2.3.1.180, 2.3.1.41
   Octanoyl-ACP + Malonyl-acyl-carrierprotein- -> CO2 + 3-oxodecanoyl-acp + ACP  (cytosol)
   Genes: (KA_S6_assembly.RAST.CDS.2882 or KA_S6_assembly.RAST.CDS.2882_mRNA) or (KA_S6_assembly.RAST.CDS.4061 or KA_S6_assembly.RAST.CDS.4061_mRNA) or (KA_S6_assembly.RAST.CDS.2886 or KA_S6_assembly.RAST.CDS.2886_mRNA) or KA_S6_assembly.RAST.CDS.3219 or KA_S6_assembly.RAST.CDS.3231

4. (3R)-3-Hydroxydecanoyl-[acyl-carrier-protein]:NADP+ oxidoreductase, EC 1.1.1.100, 2.3.1.85, 2.3.1.86
   NADP + (R)-3-Hydroxydecanoyl-[acyl-carrier protein] <-> NADPH + H+ + 3-oxodecanoyl-acp  (cytosol)
   Genes: KA_S6_assembly.RAST.CDS.2884 or KA_S6_assembly.RAST.CDS.3217

5. Acyl carrier protein acetyltransferase
   CoA + H+ + hexadecanoyl-acp <-> Palmitoyl-CoA + ACP  (cytosol)
   Genes: KA_S6_assembly.RAST.CDS.1391 or KA_S6_assembly.RAST.CDS.1391_mRNA or KA_S6_assembly.RAST.CDS.2883 or KA_S6_assembly.RAST.CDS.2883_mRNA

6. Malonyl CoA acyl carrier protein S malonyltransferase, EC 2.3.1.39, 2.3.1.85, 2.3.1.86
   H+ + Malonyl-CoA + ACP <-> CoA + Malonyl-acyl-carrierprotein-  (cytosol)
   Genes: (KA_S6_assembly.RAST.CDS.2885 or KA_S6_assembly.RAST.CDS.2885_mRNA or KA_S6_assembly.RAST.CDS.3228 or KA_S6_assembly.RAST.CDS.3228_mRNA or KA_S6_assembly.RAST.CDS.3229 or KA_S6_assembly.RAST.CDS.3229_mRNA) and (KA_S6_assembly.RAST.CDS.1391 or KA_S6_assembly.RAST.CDS.1391_mRNA or KA_S6_assembly.RAST.CDS.2883 or KA_S6_assembly.RAST.CDS.2883_mRNA)

7. butyryl acyl carrier protein malonyl acyl carrier protein C acyltransferase decarboxylating, EC 2.3.1.179, 2.3.1.180, 2.3.1.41
   Butyryl-ACP + Malonyl-acyl-carrierprotein- -> CO2 + 3-Oxohexanoyl-[acp] + ACP  (cytosol)
   Genes: (KA_S6_assembly.RAST.CDS.2882 or KA_S6_assembly.RAST.CDS.2882_mRNA) or (KA_S6_assembly.RAST.CDS.4061 or KA_S6_assembly.RAST.CDS.4061_mRNA) or KA_S6_assembly.RAST.CDS.3216 or (KA_S6_assembly.RAST.CDS.2886 or KA_S6_assembly.RAST.CDS.2886_mRNA) or KA_S6_assembly.RAST.CDS.3219 or KA_S6_assembly.RAST.CDS.3231

8. (3R)-3-Hydroxyhexanoyl-[acyl-carrier-protein]:NADP+ oxidoreductase, EC 1.1.1.100, 2.3.1.85, 2.3.1.86
   NADP + D-3-Hydroxyhexanoyl-[acp] <-> NADPH + 3-Oxohexanoyl-[acp]  (cytosol)
   Genes: KA_S6_assembly.RAST.CDS.2884 or KA_S6_assembly.RAST.CDS.3217

9. acetyl-CoA:[acyl-carrier-protein] S-acetyltransferase, EC 2.3.1.179, 2.3.1.180, 2.3.1.38
   Acetyl-CoA + ACP <-> CoA + Acetyl-ACP  (cytosol)
   Genes: KA_S6_assembly.RAST.CDS.2885 or KA_S6_assembly.RAST.CDS.2885_mRNA or KA_S6_assembly.RAST.CDS.3228 or KA_S6_assembly.RAST.CDS.3228_mRNA or KA_S6_assembly.RAST.CDS.3229 or KA_S6_assembly.RAST.CDS.3229_mRNA

10. Acyl acyl carrier protein malonyl acyl carrier protein C acyltransferase decarboxylating, EC 2.3.1.179, 2.3.1.180, 2.3.1.41
   Malonyl-acyl-carrierprotein- + Acetyl-ACP -> CO2 + Acetoacetyl-ACP + ACP  (cytosol)
   Genes: (KA_S6_assembly.RAST.CDS.2882 or KA_S6_assembly.RAST.CDS.2882_mRNA) or (KA_S6_assembly.RAST.CDS.4061 or KA_S6_assembly.RAST.CDS.4061_mRNA) or KA_S6_assembly.RAST.CDS.3216 or (KA_S6_assembly.RAST.CDS.2886 or KA_S6_assembly.RAST.CDS.2886_mRNA) or KA_S6_assembly.RAST.CDS.3219 or KA_S6_assembly.RAST.CDS.3231

11. (3R)-3-Hydroxybutanoyl-[acyl-carrier protein]:NADP+ oxidoreductase, EC 1.1.1.100, 2.3.1.85, 2.3.1.86
   NADP + (R)-3-Hydroxybutanoyl-[acyl-carrier protein] <-> NADPH + Acetoacetyl-ACP  (cytosol)
   Genes: KA_S6_assembly.RAST.CDS.2884 or KA_S6_assembly.RAST.CDS.3217

12. hexanoyl acyl carrier protein malonyl acyl carrier protein C acyltransferase decarboxylating, EC 2.3.1.179, 2.3.1.180, 2.3.1.41
   H+ + Hexanoyl-ACP + Malonyl-acyl-carrierprotein- -> CO2 + 3-oxooctanoyl-acp + ACP  (cytosol)
   Genes: (KA_S6_assembly.RAST.CDS.2882 or KA_S6_assembly.RAST.CDS.2882_mRNA) or (KA_S6_assembly.RAST.CDS.4061 or KA_S6_assembly.RAST.CDS.4061_mRNA) or KA_S6_assembly.RAST.CDS.3216 or (KA_S6_assembly.RAST.CDS.2886 or KA_S6_assembly.RAST.CDS.2886_mRNA) or KA_S6_assembly.RAST.CDS.3219 or KA_S6_assembly.RAST.CDS.3231

13. (3R)-3-Hydroxyoctanoyl-[acyl-carrier-protein]:NADP+ oxidoreductase, EC 1.1.1.100, 2.3.1.85, 2.3.1.86
   NADP + (R)-3-Hydroxyoctanoyl-[acyl-carrier protein] <-> NADPH + H+ + 3-oxooctanoyl-acp  (cytosol)
   Genes: KA_S6_assembly.RAST.CDS.2884 or KA_S6_assembly.RAST.CDS.3217

14. FabH, EC 2.3.1.180
   Acetyl-CoA + Malonyl-acyl-carrierprotein- -> CoA + CO2 + Acetoacetyl-ACP  (cytosol)
   Genes: KA_S6_assembly.RAST.CDS.2882

15. Decanoyl acyl carrier protein malonyl acyl carrier protein C acyltransferase decarboxylating, EC 2.3.1.179, 2.3.1.180, 2.3.1.41
   Decanoyl-ACP + Malonyl-acyl-carrierprotein- -> CO2 + 3-oxododecanoyl-acp + ACP  (cytosol)
   Genes: (KA_S6_assembly.RAST.CDS.2882 or KA_S6_assembly.RAST.CDS.2882_mRNA) or (KA_S6_assembly.RAST.CDS.4061 or KA_S6_assembly.RAST.CDS.4061_mRNA) or (KA_S6_assembly.RAST.CDS.2886 or KA_S6_assembly.RAST.CDS.2886_mRNA) or KA_S6_assembly.RAST.CDS.3219 or KA_S6_assembly.RAST.CDS.3231

16. (3R)-3-Hydroxydodecanoyl-[acyl-carrier-protein]:NADP+ oxidoreductase, EC 1.1.1.100, 2.3.1.85, 2.3.1.86
   NADP + D-3-Hydroxydodecanoyl-[acp] <-> NADPH + 3-oxododecanoyl-acp  (cytosol)
   Genes: KA_S6_assembly.RAST.CDS.2884

17. dodecanoyl acyl carrier protein malonyl acyl carrier protein C acyltransferase decarboxylating, EC 2.3.1.179, 2.3.1.180, 2.3.1.41
   Dodecanoyl-ACP + Malonyl-acyl-carrierprotein- -> CO2 + 3-oxotetradecanoyl-acp + ACP  (cytosol)
   Genes: (KA_S6_assembly.RAST.CDS.2882 or KA_S6_assembly.RAST.CDS.2882_mRNA) or (KA_S6_assembly.RAST.CDS.4061 or KA_S6_assembly.RAST.CDS.4061_mRNA) or (KA_S6_assembly.RAST.CDS.2886 or KA_S6_assembly.RAST.CDS.2886_mRNA) or KA_S6_assembly.RAST.CDS.3219 or KA_S6_assembly.RAST.CDS.3231

18. 3R 3 Hydroxytetradecanoyl acyl carrier protein NADP plus oxidoreductase, EC 1.1.1.100, 2.3.1.85, 2.3.1.86
   NADP + HMA <-> NADPH + 3-oxotetradecanoyl-acp  (cytosol)
   Genes: KA_S6_assembly.RAST.CDS.2884

19. Tetradecanoyl acyl carrier protein malonyl acyl carrier protein C acyltransferase decarboxylating, EC 2.3.1.179, 2.3.1.180, 2.3.1.41
   Myristoyl-ACP + Malonyl-acyl-carrierprotein- -> CO2 + 3-oxohexadecanoyl-acp + ACP  (cytosol)
   Genes: (KA_S6_assembly.RAST.CDS.2882 or KA_S6_assembly.RAST.CDS.2882_mRNA) or (KA_S6_assembly.RAST.CDS.4061 or KA_S6_assembly.RAST.CDS.4061_mRNA) or KA_S6_assembly.RAST.CDS.3216 or (KA_S6_assembly.RAST.CDS.2886 or KA_S6_assembly.RAST.CDS.2886_mRNA) or KA_S6_assembly.RAST.CDS.3219 or KA_S6_assembly.RAST.CDS.3231

20. (3R)-3-Hydroxypalmitoyl-[acyl-carrier-protein]:NADP+ oxidoreductase, EC 1.1.1.100, 2.3.1.85, 2.3.1.86
   NADP + R-3-hydroxypalmitoyl-acyl-carrierprotein- <-> NADPH + 3-oxohexadecanoyl-acp  (cytosol)
   Genes: KA_S6_assembly.RAST.CDS.2884 or KA_S6_assembly.RAST.CDS.3217

21. (3R)-3-Hydroxybutanoyl-[acyl-carrier-protein] hydro-lyase, EC 4.2.1.58
   (R)-3-Hydroxybutanoyl-[acyl-carrier protein] <-> H2O + But-2-enoyl-[acyl-carrier protein]  (cytosol)
   Genes: KA_S6_assembly.RAST.CDS.2735 or (KA_S6_assembly.RAST.CDS.2598 or KA_S6_assembly.RAST.CDS.2598_mRNA)

22. Butyryl acyl carrier protein malonyl CoA C acyltransferasedecarboxylating oxoacyl and enoyl reducing, EC 1.3.1.9, 2.3.1.86
   NADH + 2 H+ + But-2-enoyl-[acyl-carrier protein] -> NAD + Butyryl-ACP  (cytosol)
   Genes: KA_S6_assembly.RAST.CDS.1727 or KA_S6_assembly.RAST.CDS.1727_mRNA

23. (3R)-3-Hydroxypalmitoyl-[acyl-carrier-protein] hydro-lyase, EC 2.3.1.85, 2.3.1.86, 4.2.1.59
   HMA <-> H2O + (2E)-Tetradecenoyl-[acp]  (cytosol)
   Genes: KA_S6_assembly.RAST.CDS.2735 or (KA_S6_assembly.RAST.CDS.2598 or KA_S6_assembly.RAST.CDS.2598_mRNA)

24. Tetradecanoyl acyl carrier protein malonyl CoA C acyltransferasedecarboxylating oxoacyl and enoyl reducing, EC 1.3.1.9, 2.3.1.86
   NADH + 2 H+ + (2E)-Tetradecenoyl-[acp] -> NAD + Myristoyl-ACP  (cytosol)
   Genes: KA_S6_assembly.RAST.CDS.1727 or KA_S6_assembly.RAST.CDS.1727_mRNA

25. (3R)-3-Hydroxybutanoyl-[acyl-carrier-protein] hydro-lyase, EC 2.3.1.85, 2.3.1.86, 4.2.1.58
   D-3-Hydroxyhexanoyl-[acp] <-> H2O + (2E)-Hexenoyl-[acp]  (cytosol)
   Genes: KA_S6_assembly.RAST.CDS.2735 or (KA_S6_assembly.RAST.CDS.2598 or KA_S6_assembly.RAST.CDS.2598_mRNA)

26. Hexanoyl acyl carrier protein malonyl CoA C acyltransferasedecarboxylating oxoacyl and enoyl reducing, EC 1.3.1.9, 2.3.1.86
   NADH + H+ + (2E)-Hexenoyl-[acp] -> NAD + Hexanoyl-ACP  (cytosol)
   Genes: KA_S6_assembly.RAST.CDS.1727 or KA_S6_assembly.RAST.CDS.1727_mRNA

27. Palmitate:CoA ligase (AMP-forming), EC 6.2.1.3
   ATP + CoA + Palmitate -> PPi + AMP + H+ + Palmitoyl-CoA  (cytosol)
   Genes: KA_S6_assembly.RAST.CDS.1082 or KA_S6_assembly.RAST.CDS.1082_mRNA

28. (3R)-3-Hydroxybutanoyl-[acyl-carrier-protein] hydro-lyase, EC 2.3.1.85, 2.3.1.86, 4.2.1.58
   D-3-Hydroxydodecanoyl-[acp] <-> H2O + (2E)-Dodecenoyl-[acp]  (cytosol)
   Genes: KA_S6_assembly.RAST.CDS.2735 or (KA_S6_assembly.RAST.CDS.2598 or KA_S6_assembly.RAST.CDS.2598_mRNA)

29. Dodecanoyl acyl carrier protein malonyl CoA C acyltransferasedecarboxylating oxoacyl and enoyl reducing, EC 1.3.1.9, 2.3.1.86
   NADH + 2 H+ + (2E)-Dodecenoyl-[acp] -> NAD + Dodecanoyl-ACP  (cytosol)
   Genes: KA_S6_assembly.RAST.CDS.1727 or KA_S6_assembly.RAST.CDS.1727_mRNA

30. Acetyl-CoA:carbon-dioxide ligase (ADP-forming), EC 6.4.1.2
   ATP + Acetyl-CoA + H2CO3 -> ADP + Phosphate + H+ + Malonyl-CoA  (cytosol)
   Genes: (KA_S6_assembly.RAST.CDS.2603 or KA_S6_assembly.RAST.CDS.2603_mRNA) or (KA_S6_assembly.RAST.CDS.4054 or KA_S6_assembly.RAST.CDS.4054_mRNA)

31. (3R)-3-Hydroxypalmitoyl-[acyl-carrier-protein] hydro-lyase, EC 2.3.1.85, 2.3.1.86, 4.2.1.61
   R-3-hydroxypalmitoyl-acyl-carrierprotein- <-> H2O + (2E)-Hexadecenoyl-[acp]  (cytosol)
   Genes: KA_S6_assembly.RAST.CDS.2735 or (KA_S6_assembly.RAST.CDS.2598 or KA_S6_assembly.RAST.CDS.2598_mRNA)

32. Hexadecanoyl acyl carrier protein malonyl CoA C acyltransferasedecarboxylating oxoacyl and enoyl reducing, EC 1.3.1.9, 2.3.1.86
   NADH + H+ + (2E)-Hexadecenoyl-[acp] -> NAD + hexadecanoyl-acp  (cytosol)
   Genes: KA_S6_assembly.RAST.CDS.1727 or KA_S6_assembly.RAST.CDS.1727_mRNA

33. (3R)-3-Hydroxybutanoyl-[acyl-carrier-protein] hydro-lyase, EC 2.3.1.85, 2.3.1.86, 4.2.1.58
   (R)-3-Hydroxydecanoyl-[acyl-carrier protein] <-> H2O + H+ + (2E)-Decenoyl-[acp]  (cytosol)
   Genes: KA_S6_assembly.RAST.CDS.2735 or (KA_S6_assembly.RAST.CDS.2598 or KA_S6_assembly.RAST.CDS.2598_mRNA)

34. Decanoyl acyl carrier protein malonyl CoA C acyltransferasedecarboxylating oxoacyl and enoyl reducing, EC 1.3.1.9, 2.3.1.86
   NADH + 2 H+ + (2E)-Decenoyl-[acp] -> NAD + Decanoyl-ACP  (cytosol)
   Genes: KA_S6_assembly.RAST.CDS.1727 or KA_S6_assembly.RAST.CDS.1727_mRNA

35. decenoyl-[acyl-carrier-protein] delta2-trans-delta3-cis-isomerase, EC 5.3.3.14
   (2E)-Decenoyl-[acp] <-> cis-3-Decenoyl-[acyl-carrier protein]  (cytosol)
   Genes: KA_S6_assembly.RAST.CDS.2735 or KA_S6_assembly.RAST.CDS.2735